One subsystem of allOutput (diCenzo-GC/S_meliloti_pSymA_swapping), a genome-scale metabolic model of an organism or community that the file does not name: 4 reactions and 4 genes.
The model file names no subsystems; reactions are grouped by the subsystem or pathway that their identifiers have in BiGG, VMH, KEGG or MetaCyc, so a group may be only a fragment of its pathway.

1. Biotin:CoA ligase (AMP-forming), EC 6.2.1.11, 6.3.4.10, 6.3.4.11
   PPi + Biotinyl-5-AMP <=> BIOT + H+ + ATP  (cytosol)
   Genes: Annotated_BL225C.CDS.8046

2. 6-Carboxyhexanoyl-CoA:L-alanine C-carboxyhexanoyltransferase, EC 2.3.1.47
   H+ + L-Alanine + Pimeloyl-CoA => CoA + CO2 + 8-Amino-7-oxononanoate  (cytosol)
   Genes: Annotated_BL225C.CDS.7343

3. S-Adenosyl-L-methionine:8-amino-7-oxononanoate aminotransferase, EC 2.6.1.62
   8-Amino-7-oxononanoate + S-Adenosyl-L-methionine <=> S-Adenosyl-4-methylthio-2-oxobutanoate + 7-8-Diaminononanoate  (cytosol)
   Genes: Annotated_BL225C.CDS.13006 or Annotated_BL225C.CDS.10624

4. Biotinyl-5'-AMP:apo-[carboxylase] ligase (AMP-forming), EC 6.3.4.10, 6.3.4.11, 6.3.4.15
   Biotinyl-5-AMP => Holo-[carboxylase] + AMP  (cytosol)
   Genes: Annotated_BL225C.CDS.8046

Subsystem: Biotin metabolism